One subsystem of Lactobacillus plantarum strain D13 (Tjmoutinho/Lactobacillus), a genome-scale metabolic model of Lactiplantibacillus plantarum: 3 reactions and 2 genes.
The model file names no subsystems; reactions are grouped by the subsystem or pathway that their identifiers have in BiGG, VMH, KEGG or MetaCyc, so a group may be only a fragment of its pathway.

1. rxn03366, EC 1.2.1.-
   H2O + NADP + 5-(2'-Formylethyl)-4,6-dihydroxypicolinate <=> NADPH + 2 H+ + 5-(2'-Carboxyethyl)-4,6-dihydroxypicolinate  (cytosol)
   Genes: 1590_._594_._peg_._1721

2. rxn03365, EC 1.2.1.-
   H2O + NAD + 5-(2'-Formylethyl)-4,6-dihydroxypicolinate <=> NADH + 2 H+ + 5-(2'-Carboxyethyl)-4,6-dihydroxypicolinate  (cytosol)
   Genes: 1590_._594_._peg_._1721

3. Indole-3-acetamide amidohydrolase, EC 3.5.1.4
   H2O + Indole-3-acetamide => NH3 + Indoleacetate  (cytosol)
   Genes: 1590_._594_._peg_._3130

Subsystem: Tryptophan metabolism